Latilactobacillus_sakei_ELA214064_testmultiplegenomes (TheMEMOLab/SalmonMicrobialGenomeAtlas_SMGA): Exchange/demand reaction
Organism: Latilactobacillus sakei
123 reactions.
The model file names no subsystems; reactions are grouped by the subsystem or pathway that their identifiers have in BiGG, VMH, KEGG or MetaCyc, so a group may be only a fragment of its pathway.

1. DM_atp_c_
   ATP + H2O => H+ + ADP + Phosphate  (cytosol)

Boundary reactions, extracellular space, both ways: 1,2-Diacyl-sn-glycerol (dioctadecanoyl, n-C18:0); 26dap_M; 4-Hydroxybenzoate; Acetate; N-Acetyl-D-glucosamine; Adenosine; Adenosylcobalamin; S-Ribosyl-L-homocysteine; L-Alanine; alaasp; alagln; alaglu; L-alanylglycine; L alaninylhistidine; L alaninylleucine; L alaninylthreonine; Allantoin; S-Adenosyl-L-methionine; D Arabinose; L-Arabinose; Arbutin; L-Arginine; ARSENOBETAINE C5H11AsO2; L-Asparagine; L-Aspartate; Biotin; Calcium; Cob(I)alamin; Cadmium; Cellobiose; Cys Gly; Choline; Choline sulfate; Chorismate; Citrate; Chloride; CO2; Co2+; L-Carnitine; Cytosine; ctbt; Copper; L-Cysteine; Dodecanoate (n-C12:0); Iron (Fe3+); Folate; D-Fructose; D-Galactose; Galactitol; D-Glucosamine; butb; D-Glucose; D-Gluconate; L-Glutamine; L-Glutamate; Glycine; glyasn; glyasp; Glycine betaine; Glycerol; glycys; L glycinylglutamine; L glycinylglutamate; Glycylleucine; L Glycinylmethionine; Glycylphenylalanine; Glycylproline; glytyr; H+; Hydrogen; H2O; Mercury charged 2; L-Histidine; Hypoxanthine; L-Isoleucine; Potassium; L-Leucine; L-Lysine; L-Malate; Maltose; D-Mannose; Methanol; D-Methionine; L-Methionine; metala; L-methionine-R-sulfoxide; L-Methionine Sulfoxide; Magnesium; Manganese; D-Mannitol; Sodium; Nicotinate; O2; Ornithine; Pb; L-Phenylalanine; Protoheme; Phosphate; pnto_R; L-Proline; Putrescine; Pyridoxal; D-Ribose; Riboflavin; Salicin; D-Sorbitol; L-Serine; Sulfate; Spermidine; Sucrose; Thiamin; L-Threonine; Trehalose; L-Tryptophan; Tetradecanoate (n-C14:0); L-Tyrosine; Uracil; L-Valine; Xanthine; D-Xylose; Zinc.

Boundary reactions, cytosol, both ways: Biomass: total.